A KEGG organism pathway
Organism: Lactiplantibacillus plantarum B21 (Prokaryotes > Bacteria > Bacilli > Lactiplantibacillus)
Genes are placed on KEGG's reference pathway by orthology. The organism may not use every step.

[Reaction sequence 1 (genes listed for only part of it)]
1) Malonyl-[acyl-carrier protein] => Malonyl-[acp] methyl ester. Reaction R09543. No gene is listed for this step.
2) Malonyl-[acp] methyl ester => 3-Ketoglutaryl-[acp] methyl ester. Malonyl-[acp] methyl ester + Malonyl-[acyl-carrier protein] <=> 3-Ketoglutaryl-[acp] methyl ester + CO2 + Acyl-carrier protein (R10115, EC 2.3.1.179). Catalysed by 3-oxoacyl-[acyl-carrier-protein] synthase II: SH83_06955.
3) 3-Ketoglutaryl-[acp] methyl ester => 3-Hydroxyglutaryl-[acp] methyl ester. 3-Ketoglutaryl-[acp] methyl ester + NADPH + H+ <=> 3-Hydroxyglutaryl-[acp] methyl ester + NADP+ (R10116, EC 1.1.1.100). Catalysed by 3-oxoacyl-[acyl-carrier protein] reductase: SH83_06950, SH83_11640.
4) 3-Hydroxyglutaryl-[acp] methyl ester => Enoylglutaryl-[acp] methyl ester. 3-Hydroxyglutaryl-[acp] methyl ester <=> Enoylglutaryl-[acp] methyl ester + H2O (R10117, EC 4.2.1.59). Catalysed by 3-hydroxyacyl-[acyl-carrier-protein] dehydratase: SH83_06930, SH83_06965.
5) Enoylglutaryl-[acp] methyl ester => Glutaryl-[acp] methyl ester. Enoylglutaryl-[acp] methyl ester + NADPH + H+ <=> Glutaryl-[acp] methyl ester + NADP+ (R10118, EC 1.3.1.10). Catalysed by enoyl-[acyl-carrier protein] reductase I: SH83_06985.
6) Glutaryl-[acp] methyl ester => 3-Ketopimeloyl-[acp] methyl ester. Glutaryl-[acp] methyl ester + Malonyl-[acyl-carrier protein] <=> 3-Ketopimeloyl-[acp] methyl ester + CO2 + Acyl-carrier protein (R10119, EC 2.3.1.179). Catalysed by 3-oxoacyl-[acyl-carrier-protein] synthase II: SH83_06955.
7) 3-Ketopimeloyl-[acp] methyl ester => 3-Hydroxypimeloyl-[acp] methyl ester. 3-Ketopimeloyl-[acp] methyl ester + NADPH + H+ <=> 3-Hydroxypimeloyl-[acp] methyl ester + NADP+ (R10120, EC 1.1.1.100). Catalysed by 3-oxoacyl-[acyl-carrier protein] reductase: SH83_06950, SH83_11640.
8) 3-Hydroxypimeloyl-[acp] methyl ester => Enoylpimeloyl-[acp] methyl ester. 3-Hydroxypimeloyl-[acp] methyl ester <=> Enoylpimeloyl-[acp] methyl ester + H2O (R10121, EC 4.2.1.59). Catalysed by 3-hydroxyacyl-[acyl-carrier-protein] dehydratase: SH83_06930, SH83_06965.
9) Enoylpimeloyl-[acp] methyl ester => Pimeloyl-[acyl-carrier protein] methyl ester. Enoylpimeloyl-[acp] methyl ester + NADPH + H+ <=> Pimeloyl-[acyl-carrier protein] methyl ester + NADP+ (R10122, EC 1.3.1.10). Catalysed by enoyl-[acyl-carrier protein] reductase I: SH83_06985.
10) Pimeloyl-[acyl-carrier protein] methyl ester => Pimeloyl-[acyl-carrier protein]. Reaction R09725. No gene is listed for this step.

[Further reactions]
Biotin => Biotinyl-5'-AMP. ATP + Biotin <=> Diphosphate + Biotinyl-5'-AMP (R01074, EC 6.3.4.15). Catalysed by BirA family transcriptional regulator, biotin operon repressor / biotin---[acetyl-CoA-carboxylase] ligase: SH83_01475, SH83_03465.
Biotinyl-5'-AMP => Holo-[carboxylase]. Biotinyl-5'-AMP + Apo-[carboxylase] <=> AMP + Holo-[carboxylase] (R05145, EC 6.3.4.15). Catalysed by BirA family transcriptional regulator, biotin operon repressor / biotin---[acetyl-CoA-carboxylase] ligase: SH83_01475, SH83_03465.

This pathway is Biotin metabolism - Lactiplantibacillus plantarum B21.
KEGG pathway lpb00780
Class: Metabolism > Metabolism of cofactors and vitamins
